Lahtvee2016 - Automatically generated model for S. cerevisiae - ref2 (BioModels MODEL1511100019): Transport, extracellular
Organism: Saccharomyces cerevisiae
90 reactions.

1. Acetate transporter (ADY2_OLD)
   acetate [extracellular] + H(+) [extracellular] <-> acetate [cytosol]

2. General amino acid permease AGP1 (r1366)
   L-glutamate [extracellular] <-> L-glutamate [cytosol]

3. General amino acid permease AGP1 (AGP1_10_OLD)
   L-tyrosine [extracellular] + H(+) [extracellular] <-> L-tyrosine [cytosol]

4. General amino acid permease AGP1 (AGP1_11_OLD)
   L-valine [extracellular] + H(+) [extracellular] <-> L-valine [cytosol]

5. General amino acid permease AGP1 (AGP1_12_OLD)
   L-serine [extracellular] + H(+) [extracellular] <-> L-serine [cytosol]

6. General amino acid permease AGP1 (AGP1_13_OLD)
   L-threonine [extracellular] + H(+) [extracellular] <-> L-threonine [cytosol]

7. General amino acid permease AGP1 (AGP1_2_OLD)
   L-alanine [extracellular] + H(+) [extracellular] <-> L-alanine [cytosol]

8. General amino acid permease AGP1 (AGP1_3_OLD)
   L-asparagine [extracellular] + H(+) [extracellular] <-> L-asparagine [cytosol]

9. General amino acid permease AGP1 (AGP1_4_OLD)
   L-glutamine [extracellular] + H(+) [extracellular] <-> L-glutamine [cytosol]

10. General amino acid permease AGP1 (AGP1_5_OLD)
   L-histidine [extracellular] + H(+) [extracellular] <-> L-histidine [cytosol]

11. General amino acid permease AGP1 (AGP1_6_OLD)
   L-isoleucine [extracellular] + H(+) [extracellular] <-> L-isoleucine [cytosol]

12. General amino acid permease AGP1 (AGP1_7_OLD)
   L-leucine [extracellular] + H(+) [extracellular] <-> L-leucine [cytosol]

13. General amino acid permease AGP1 (AGP1_8_OLD)
   L-methionine [extracellular] + H(+) [extracellular] <-> L-methionine [cytosol]

14. General amino acid permease AGP1 (AGP1_9_OLD)
   L-phenylalanine [extracellular] + H(+) [extracellular] <-> L-phenylalanine [cytosol]

15. General amino acid permease AGP3 (AGP3_2_OLD)
   L-aspartate [extracellular] + H(+) [extracellular] <-> L-aspartate [cytosol]

16. Basic amino-acid permease (ALP1_OLD)
   L-arginine [extracellular] + H(+) [extracellular] <-> L-arginine [cytosol]

17. Leu/Val/Ile amino-acid permease (BAP2_1_OLD)
   L-cysteine [extracellular] + H(+) [extracellular] <-> L-cysteine [cytosol]

18. Leu/Val/Ile amino-acid permease (BAP2_6_OLD)
   L-tryptophan [extracellular] + H(+) [extracellular] <-> L-tryptophan [cytosol]

19. Arginine permease (CAN1_2_OLD)
   L-ornithine [extracellular] + H(+) [extracellular] <-> L-ornithine [cytosol]

20. Dicarboxylic amino acid permease (DIP5_5_OLD)
   glycine [extracellular] + H(+) [extracellular] <-> glycine [cytosol]

21. Purine-cytosine permease FCY2 (FCY2_1_OLD)
   cytosine [extracellular] + H(+) [extracellular] -> cytosine [cytosol]

22. Purine-cytosine permease FCY2 (FCY2_2_OLD)
   adenine [extracellular] + H(+) [extracellular] -> adenine [cytosol]

23. Purine-cytosine permease FCY2 (FCY2_3_OLD)
   guanine [extracellular] + H(+) [extracellular] <-> guanine [cytosol]

24. Pantothenate transporter FEN2 (FEN2_OLD)
   (R)-pantothenate [extracellular] + H(+) [extracellular] <-> (R)-pantothenate [cytosol]

25. Glycerol uptake/efflux facilitator protein (r1344)
   glycerol [extracellular] <-> glycerol [cytosol]

26. Uridine permease (FUI1_1_OLD)
   uridine [extracellular] + H(+) [extracellular] -> uridine [cytosol]

27. Galactose transporter (r0001)
   alpha-D-glucose [extracellular] -> alpha-D-glucose [cytosol]

28. General amino-acid permease GAP1 (GAP1_14_OLD)
   L-proline [extracellular] + H(+) [extracellular] <-> L-proline [cytosol]

29. General amino-acid permease GAP1 (GAP1_20_OLD)
   L-lysine [extracellular] + H(+) [extracellular] <-> L-lysine [cytosol]

30. Choline transport protein (HNM1_OLD)
   choline [extracellular] + H(+) [extracellular] -> choline [cytosol]

31. Low-affinity glucose transporter HXT1 (HXT1_2_OLD)
   D-fructose [extracellular] -> D-fructose [cytosol]

32. Low-affinity glucose transporter HXT1 (HXT1_3_OLD)
   alpha-D-mannose [extracellular] -> alpha-D-mannose [cytosol]

33. Myo-inositol transporter 1 (ITR1_OLD)
   myo-inositol [extracellular] + H(+) [extracellular] -> myo-inositol [cytosol]

34. Carboxylic acid transporter protein homolog (JEN1_1_OLD)
   (R)-lactate [extracellular] + H(+) [extracellular] <-> (R)-lactate [cytosol]

35. Carboxylic acid transporter protein homolog (JEN1_2_OLD)
   pyruvate [extracellular] + H(+) [extracellular] <-> pyruvate [cytosol]

36. General alpha-glucoside permease (MAL11_OLD)
   maltose [extracellular] + H(+) [extracellular] -> maltose [cytosol]

37. Maltose permease MAL31 (MAL31_OLD)
   malate [extracellular] + H(+) [extracellular] <-> malate [cytosol]

38. a-ketoglutarate/malate translocator, extracellular (U155__OLD)
   malate [extracellular] + 2-oxoglutarate [cytosol] <-> malate [cytosol] + 2-oxoglutarate [extracellular]

39. Transport of a-ketoglutarate, extracellular (U213__OLD)
   2-oxoglutarate [extracellular] + H(+) [extracellular] <-> 2-oxoglutarate [cytosol]

40. Ammonium transporter MEP1 (r1317)
   NH3 [extracellular] <-> NH3 [cytosol]

41. Inorganic phosphate transporter (PHO84_OLD)
   phosphate [extracellular] + H(+) [extracellular] <-> phosphate [cytosol]

42. Plasma membrane ATPase 1 (PMA1_OLD), EC 3.6.3.6
   ATP [cytosol] + H2O [cytosol] -> ADP [cytosol] + phosphate [cytosol] + H(+) [extracellular]

43. Proline-specific permease (PUT4_4_OLD)
   gamma-aminobutyrate [extracellular] + H(+) [extracellular] -> gamma-aminobutyrate [cytosol]

44. S-adenosylmethionine permease SAM3 (SAM3_OLD)
   S-adenosyl-L-methionine [extracellular] + H(+) [extracellular] -> S-adenosyl-L-methionine [cytosol]

45. Sulfate permease 1 (SUL1_OLD)
   sulfate [extracellular] -> sulfate [cytosol]

46. Transport of melibiose, extracellular (U164__OLD)
   melibiose [extracellular] + H(+) [extracellular] -> melibiose [cytosol]

47. Transport of ribose, extracellular (U167__OLD)
   D-ribose [extracellular] + H(+) [extracellular] -> D-ribose [cytosol]

48. Transport of trehalose, extracellular (U168__OLD)
   alpha,alpha-trehalose [extracellular] + H(+) [extracellular] -> alpha,alpha-trehalose [cytosol]

49. Transport of D-xylose, extracellular (r1338)
   D-xylose [extracellular] <-> D-xylose [cytosol]

50. Transport of putrescine, extracellular (U171__OLD)
   putrescine [extracellular] + H(+) [extracellular] -> putrescine [cytosol]

51. Transport of spermidine, extracellular (U172__OLD)
   spermidine [extracellular] + H(+) [extracellular] -> spermidine [cytosol]

52. Transport of adenosine, extracellular (U174__OLD)
   adenosine [extracellular] + H(+) [extracellular] -> adenosine [cytosol]

53. Transport of guanosine, extracellular (U175__OLD)
   guanosine [extracellular] + H(+) [extracellular] -> guanosine [cytosol]

54. Transport of cytidine, extracellular (U176__OLD)
   cytidine [extracellular] + H(+) [extracellular] -> cytidine [cytosol]

55. Transport of inosine, extracellular (U177__OLD)
   inosine [extracellular] + H(+) [extracellular] -> inosine [cytosol]

56. Transport of xanthosine, extracellular (U178__OLD)
   xanthosine [extracellular] + H(+) [extracellular] -> xanthosine [cytosol]

57. Transport of thymidine, extracellular (U179__OLD)
   thymidine [extracellular] + H(+) [extracellular] -> thymidine [cytosol]

58. Transport of deoxyinosine, extracellular (U180__OLD)
   deoxyinosine [extracellular] + H(+) [extracellular] -> deoxyinosine [cytosol]

59. Transport of deoxyguanosine, extracellular (U181__OLD)
   deoxyguanosine [extracellular] + H(+) [extracellular] -> deoxyguanosine [cytosol]

60. Transport of deoxyadenosine, extracellular (U182__OLD)
   deoxyadenosine [extracellular] + H(+) [extracellular] -> deoxyadenosine [cytosol]

61. Transport of deoxycytidine, extracellular (U183__OLD)
   deoxycytidine [extracellular] + H(+) [extracellular] -> deoxycytidine [cytosol]

62. Transport of deoxyuridine, extracellular (U184__OLD)
   deoxyuridine [extracellular] + H(+) [extracellular] -> deoxyuridine [cytosol]

63. Transport of hypoxanthine, extracellular (U201__OLD)
   hypoxanthine [extracellular] + H(+) [extracellular] <-> hypoxanthine [cytosol]

64. Transport of xanthine, extracellular (r1415)
   xanthine [extracellular] <-> xanthine [cytosol]

65. Transport of formate, extracellular (r1427)
   formate [extracellular] <-> formate [cytosol]

66. Transport of ethanol, extracellular (r1426)
   ethanol [extracellular] <-> ethanol [cytosol]

67. Transport of succinate, extracellular (U205__OLD)
   succinate [extracellular] + H(+) [extracellular] <-> succinate [cytosol]

68. Transport of citrate, extracellular (U206__OLD)
   citrate [extracellular] + H(+) [extracellular] <-> citrate [cytosol]

69. Transport of dicarboxylates, extracellular (U207__OLD)
   fumarate [extracellular] + H(+) [extracellular] <-> fumarate [cytosol]

70. Transport of fatty acids, extracellular (U208__OLD)
   myristic acid [extracellular] -> myristic acid [cytosol]

71. Transport of fatty acids, extracellular (U2081__OLD)
   tetradecanoyl-9-ene acid [extracellular] -> tetradecanoyl-9-ene acid [cytosol]

72. Transport of fatty acids, extracellular (U209__OLD)
   palmitic acid [extracellular] -> palmitic acid [cytosol]

73. Transport of fatty acids, extracellular (U210__OLD)
   hexadecanoyl-9-ene acid [extracellular] -> hexadecanoyl-9-ene acid [cytosol]

74. Transport of fatty acids, extracellular (U211__OLD)
   stearic acid [extracellular] -> stearic acid [cytosol]

75. Transport of fatty acids, extracellular (U212__OLD)
   octadecanoyl-9-ene acid [extracellular] -> oleic acid [cytosol]

76. ATP drain flux for constant maintanence requirements (U214__OLD)
   ATP + H2O -> ADP + phosphate  (cytosol)

77. Transport of acetaldehyde, extracellular (U216__OLD)
   acetaldehyde [extracellular] <-> acetaldehyde [cytosol]

78. Transport of adenosine 3',5'-bisphosphate, extracellular (U218__OLD)
   adenosine 3',5'-bisphosphate [extracellular] <-> adenosine 3',5'-bisphosphate [cytosol]

79. Transport of dTTP, extracellular (U219__OLD)
   dTTP [extracellular] <-> dTTP [cytosol]

80. Transport of thymine, extracellular (U220__OLD)
   thymine [extracellular] <-> thymine [cytosol] + H(+) [extracellular]

81. Transport of D-glucosamine 6-phosphate, extracellular (U221__OLD)
   D-glucosamine 6-phosphate [extracellular] <-> D-glucosamine 6-phosphate [cytosol]

82. Transport of 8-amino-7-oxononanoate, extracellular (U222__OLD)
   8-amino-7-oxononanoate [extracellular] + H(+) [extracellular] <-> 8-amino-7-oxononanoate [cytosol]

83. Transport of 7,8-diaminononanoate, extracellular (U223__OLD)
   7,8-diaminononanoate [extracellular] + H(+) [extracellular] <-> 7,8-diaminononanoate [cytosol]

84. Transport of oxygen, extracellular (r1441)
   O2 [extracellular] <-> O2 [cytosol]

85. Transport of carbon dioxide, extracellular (r1424)
   CO2 [extracellular] <-> CO2 [cytosol]

86. Fatty acid permease (Uc12__OLD)
   lauric acid [extracellular] -> lauric acid [cytosol]

87. H(+)/biotin symporter (VHT1_OLD)
   biotin [extracellular] + H(+) [extracellular] <-> biotin [cytosol]

88. Transport of H2O, extracellular (r1428)
   H2O [extracellular] <-> H2O [cytosol]

89. Thiamine transporter (THI7_OLD)
   thiamin [extracellular] + H(+) [extracellular] -> thiamin [cytosol]

90. Transport of riboflavin, extracellular (U229__OLD)
   riboflavin [extracellular] + H(+) [extracellular] -> riboflavin [cytosol]